Xenobiotics metabolism in Escherichia coli 2731150
Subsystem of AGORA2 Escherichia coli 2731150, a genome-scale metabolic model of Escherichia coli 2731150, version 2.01. It holds 36 reactions and 41 genes.

1. 2-Aryl-2-methylmalonate carboxy-lyase
   2-Aryl-2-methylmalonate + H+ <-> 2-Arylpropionate + CO2  (cytosol)
   Genes: WP_001283490.1 or EC2731150_RS15530

2. alcophosphamide:NAD+ oxidoreductase
   Aldophosphamide + H+ + NADH <-> Alcophosphamide + NAD+  (cytosol)
   Genes: WP_001301151.1 or WP_000741518.1 or EC2731150_RS29440 or EC2731150_RS10260 or EC2731150_RS09035 or EC2731150_RS03730 or EC2731150_RS25970 or EC2731150_RS22360

3. 2-carboxybenzaldehyde dehydrogenase
   H2O + NAD+ + o-Formylbenzoic acid <-> 2 H+ + NADH + Phthalate  (cytosol)
   Genes: EC2731150_RS21375 or WP_000799956.1

4. Cyclohexylamine:oxygen oxidoreductase (deaminating)
   Cyclohexylamine + H2O + O2 -> Cyclohexanone + Hydrogen peroxide + Ammonium  (cytosol)
   Genes: EC2731150_RS16625 or WP_001469120.1

5. (1-Hydroxycyclohexan-1-yl)acetyl-CoA cyclohexanone-lyase
   (1-Hydroxycyclohexan-1-yl)acetyl-CoA <-> Acetyl-CoA + Cyclohexanone + H+  (cytosol)
   Genes: WP_001727470.1 or EC2731150_RS03860

6. cyclic-imide amidohydrolase (decyclicizing)
   H2O + 2,5-Pyrroledione <-> H+ + Maleamate  (cytosol)
   Genes: WP_001735661.1

7. cis-3-Chloro-2-propene-1-ol:NAD+ oxidoreductase
   cis-3-Chloro-2-propene-1-ol + NAD+ <-> cis-3-Chloroallyl aldehyde + H+ + NADH  (cytosol)
   Genes: EC2731150_RS29440 or WP_000741518.1 or EC2731150_RS03730 or EC2731150_RS25970 or EC2731150_RS22360 or EC2731150_RS09035 or EC2731150_RS10260 or WP_001301151.1

8. Malonyl-CoA:3,4-dichloroaniline N-malonyltransferase
   3,4-Dichloroaniline + Malonyl-CoA <-> N-(3,4-Dichlorophenyl)-malonamate + CoA  (cytosol)
   Genes: EC2731150_RS10185 or WP_000187919.1

9. Dichloromethane chloride-lyase (chloride-hydrolysing)
   Dichloromethane + H2O <-> 2 Hydrochloric Acid + formaldehyde  (cytosol)
   Genes: EC2731150_RS19480 or EC2731150_RS23655 or WP_001735925.1

10. formaldehyde:NAD+ oxidoreductase (mycothiol-formylating)
   formaldehyde + Mycothiol + NAD+ <-> H+ + NADH + S-Formylmycothiol  (cytosol)
   Genes: WP_000799956.1 or EC2731150_RS21375

11. 5,6-dihydro-5-fluorouracil amidohydrolase
   5,6-Dihydro-5-fluorouracil + H2O <-> alpha-Fluoro-beta-ureidopropionic acid + H+  (cytosol)
   Genes: EC2731150_RS25385 or EC2731150_RS00750

12. 5-deoxy-5-fluorocytidine aminohydrolase
   5-Deoxy-5-fluorocytidine + H2O + H+ <-> 5-Deoxy-5-fluorouridine + Ammonium  (cytosol)
   Genes: EC2731150_RS04775

13. N-Formimino-L-aspartate iminohydrolase
   H2O + N-Formimino-L-aspartate <-> N-Formyl-L-aspartate + Ammonium  (cytosol)
   Genes: EC2731150_RS04710

14. ATP:5-fluorodeoxyuridine 5-phosphotransferase
   5-Fluorodeoxyuridine + ATP <-> 5-Fluorodeoxyuridine monophosphate + ADP  (cytosol)
   Genes: WP_001173676.1

15. ATP:5-fluorouridine 5-phosphotransferase
   5-Fluorouridine + ATP <-> 5-Fluorouridine monophosphate + ADP  (cytosol)
   Genes: EC2731150_RS17710 or WP_000808392.1

16. 5-fluorouridine monophosphate:diphosphate phospho-alpha-D-ribosyl-transferase
   5-Fluorouracil + H+ + 5-Phospho-alpha-D-ribose 1-diphosphate <-> 5-Fluorouridine monophosphate + Diphosphate  (cytosol)
   Genes: EC2731150_RS15105 or WP_000334220.1

17. ATP:guanidinoethyyl-methyl-phosphate phosphotransferase
   ATP + Guanidinoethyl methyl phosphate <-> ADP + H+ + N-Phosphoguanidinoethyl methyl phosphate  (cytosol)
   Genes: EC2731150_RS16230

18. 4-Hydroxybenzoylformate carboxy-lyase
   4-Hydroxybenzoylformate + H+ <-> 4-Hydroxybenzaldehyde (iJN746) + CO2  (cytosol)
   Genes: EC2731150_RS12305

19. Trichloroethanol:NAD+ Oxidoreductase, EC 1.1.1.1
   Chloral Hydrate + H+ + NADH -> Trichloroethanol + H2O + NAD+  (cytosol)
   Genes: EC2731150_RS29440 or WP_000741518.1 or EC2731150_RS03730 or EC2731150_RS25970 or EC2731150_RS22360 or EC2731150_RS10260 or EC2731150_RS09035 or WP_001301151.1

20. 4-Hydroxymethylsalicylaldehyde: NAD+ Oxidoreductase
   2-Hydroxy-4-hydroxymethyl-benzaldehyde + H2O + NAD+ <-> 4-Hydroxymethylsalicylate + 2 H+ + NADH  (cytosol)
   Genes: WP_000799956.1 or EC2731150_RS21375

21. 1-Hydroxy-2-naphthaldehyde: NAD+ Oxidoreductase
   1-Hydroxy-2-naphthaldehyde + H2O + NAD+ <-> 1-Hydroxy-2-naphthoate + 2 H+ + NADH  (cytosol)
   Genes: EC2731150_RS21375 or WP_000799956.1

22. 2-hydroxy-6-oxocyclohexane-1-carbonyl-CoA hydrolase (decyclizing)
   6-Oxo-2-hydroxycyclohexane-1-carboxyl-CoA + H2O <-> 3-Hydroxypimelyl-CoA + H+  (cytosol)
   Genes: EC2731150_RS03875 or WP_001727471.1 or EC2731150_RS14220

23. 4-hydroxy-5-phenyltetrahydro-1,3-oxazin-2-one:NAD+ oxidoreductase
   4-Hydroxy-5-phenyltetrahydro-1,3-oxazin-2-one + NAD+ <-> 5-Phenyl-1,3-oxazinane-2,4-dione + H+ + NADH  (cytosol)
   Genes: WP_001301151.1 or EC2731150_RS29440 or WP_000741518.1 or EC2731150_RS03730 or EC2731150_RS22360 or EC2731150_RS25970 or EC2731150_RS09035 or EC2731150_RS10260

24. 3-Isopropylbut-3-enoyl-CoA thioesterase
   3-Isopropylbut-3-enoyl-CoA + H2O <-> 3-Isopropylbut-3-enoic acid + CoA + 2 H+  (cytosol)
   Genes: EC2731150_RS14220 or EC2731150_RS03875 or WP_001727471.1

25. 2-Ketocyclohexane-1-carboxyl-CoA Hydrolase
   2-Oxocyclohexane-1-carbonyl-CoA + H2O <-> 2 H+ + Pimeloyl-CoA  (cytosol)
   Genes: EC2731150_RS03875 or WP_001727471.1 or EC2731150_RS14220

26. ATP:5-methyldeoxycytidine-5-phosphate phosphotransferase
   ATP + Deoxy-5-methylcytidylate <-> 5-Methyldeoxycytidine diphosphate + ADP  (cytosol)
   Genes: WP_000224573.1

27. 3-Methylsalicylaldehyde: NAD+ Oxidoreductase
   H2O + 2-Hydroxy-3-methylbenzaldehyde + NAD+ <-> 3-Methylsalicylate + 2 H+ + NADH  (cytosol)
   Genes: EC2731150_RS21375 or WP_000799956.1

28. 1-Naphthaldehyde: NAD+ Oxidoreductase
   1-Naphthaldehyde + H2O + NAD+ <-> alpha-Naphthoic acid + 2 H+ + NADH  (cytosol)
   Genes: WP_000799956.1 or EC2731150_RS21375

29. 2-Naphthaldehyde: NAD+ Oxidoreductase
   2-Naphthaldehyde + H2O + NAD+ <-> beta-Naphthoic acid + 2 H+ + NADH  (cytosol)
   Genes: EC2731150_RS21375 or WP_000799956.1

30. Penicillin hydrolase
   H2O + Penicillin <-> H+ + Penicilloic acid  (cytosol)
   Genes: EC2731150_RS25385 or EC2731150_RS00750

31. Pentanamide amidohydrolase
   H2O + Pentanamide <-> Valeric Acid + Ammonium  (cytosol)
   Genes: WP_000912724.1

32. Penicillin G Hydrolase
   H2O + Penicillin G -> Benzylpenicilloic acid + H+  (cytosol)
   Genes: EC2731150_RS00750 or EC2731150_RS25385

33. 2-phenyl-1,3-propanediol monocarbamate:NAD+ oxidoreductase
   2-Phenyl-1,3-propanediol monocarbamate + NAD+ <-> 3-Carbamoyl-2-phenylpropionaldehyde + H+ + NADH  (cytosol)
   Genes: EC2731150_RS10260 or EC2731150_RS09035 or EC2731150_RS03730 or EC2731150_RS25970 or EC2731150_RS22360 or EC2731150_RS29440 or WP_000741518.1 or WP_001301151.1

34. trans-3-Chloro-2-propene-1-ol:NAD+ oxidoreductase
   NAD+ + trans-3-Chloro-2-propene-1-ol <-> H+ + NADH + trans-3-Chloroallyl aldehyde  (cytosol)
   Genes: WP_000741518.1 or EC2731150_RS29440 or EC2731150_RS09035 or EC2731150_RS10260 or EC2731150_RS03730 or EC2731150_RS25970 or EC2731150_RS22360 or WP_001301151.1

35. 6-thioinosine 5-monophosphate:NAD+ oxidoreductase
   6-Thioinosine 5-monophosphate + H2O + NAD+ <-> 6-Thioxanthine 5-monophosphate + H+ + NADH  (cytosol)
   Genes: WP_001299507.1

36. ATP:viomycin O-phosphotransferase
   ATP + Viomycin <-> ADP + H+ + O-Phosphoviomycin  (cytosol)
   Genes: EC2731150_RS24825 or WP_001461905.1